One subsystem of KBase model GCF_000828615.1, a genome-scale metabolic model of Thiolapillus brandeum: 18 reactions and 11 genes.
The model file names no subsystems; reactions are grouped by the subsystem or pathway that their identifiers have in BiGG, VMH, KEGG or MetaCyc, so a group may be only a fragment of its pathway.

- H2O + Phosphoenolpyruvate + D-Arabinose5-phosphate => Phosphate + 3-Deoxy-D-manno-octulosonate8-phosphate in the cytosol. phosphoenolpyruvate:D-arabinose-5-phosphate C-(1-carboxyvinyl)transferase (phosphate-hydrolysing, 2-carboxy-2-oxoethyl-forming) (EC 2.5.1.55, 4.1.2.16), encoded by TBH_RS08580.
- H2O + 3-Deoxy-D-manno-octulosonate8-phosphate => Phosphate + KDO in the cytosol. 3-Deoxy-D-manno-octulosonate-8-phosphate 8-phosphohydrolase (EC 3.1.3.45), encoded by TBH_RS02270.
- CTP + KDO => PPi + H+ + CMP-KDO in the cytosol. CTP:3-deoxy-D-manno-octulosonate cytidylyltransferase (EC 2.7.7.38), encoded by TBH_RS08115.
- CMP-KDO + Lipid IV(A) => CMP + H+ + KDO-lipid IV(A) in the cytosol. CMP-3-deoxy-D-manno-oct-2-ulosonate:lipid IVA 3-deoxy-D-manno-oct-2-ulosonate transferase (EC 2.4.99.12), no gene assigned.
- CMP-KDO + KDO-lipid IV(A) => CMP + H+ + kdo2-lipid iva in the cytosol. CMP-3-deoxy-D-manno-oct-2-ulosonate:(KDO)-lipid IVA 3-deoxy-D-manno-oct-2-ulosonate transferase (EC 2.4.99.13), no gene assigned.
- kdo2-lipid iva + Dodecanoyl-ACP => Lauroyl-KDO2-lipid IV(A) + ACP in the cytosol. Endotoxin Synthesis (lauroyl transferase) (EC 2.3.1.-, 2.3.1.241), encoded by TBH_RS00620 and TBH_RS10120.
- Lauroyl-KDO2-lipid IV(A) + Myristoyl-ACP => kdo2-lipid a + ACP in the cytosol. Endotoxin Synthesis (myristoyl transferase) (EC 2.3.1.-), no gene assigned.
- UDP-N-acetylglucosamine + H+ + HMA => UDP-3-O-(beta-hydroxymyristoyl)-N-acetylglucosamine + ACP in the cytosol. (R)-3-Hydroxytetradecanoly-[acyl-carrier-protein]:UDP-N-acetyl-glucosamine 3-O-(3-hydroxytetradecanoyl)transferase (EC 2.3.1.129), encoded by TBH_RS05985.
- H2O + UDP-3-O-(beta-hydroxymyristoyl)-N-acetylglucosamine <=> Acetate + UDP-3-O-(beta-hydroxymyristoyl)-D-glucosamine in the cytosol. UDP-3-O-[(3R)-3-hydroxymyristoyl]-N-acetylglucosamine amidohydrolase (EC 3.5.1.108), encoded by TBH_RS02925.
- UDP-3-O-(beta-hydroxymyristoyl)-D-glucosamine + HMA => UDP-2,3-bis(3-hydroxytetradecanoyl)glucosamine + ACP in the cytosol. (3R)-3-hydroxymyristoyl-[acyl-carrier protein]:UDP-3-O-[(3R)-3-hydroxymyristoyl]-alpha-D-glucosamine N-acetyltransferase (EC 2.3.1.191), encoded by TBH_RS05975.
- UDP-2,3-bis(3-hydroxytetradecanoyl)glucosamine + Lipid X <=> UDP + Lipid A disaccharide in the cytosol. UDP-2,3-bis(3-hydroxytetradecanoyl)glucosamine:2,3-bis-(3-hydroxytetradecanoyl)-alpha-D-glucosaminyl-1-phosphate 2,3-bis(3-hydroxytetradecanoyl)-glucosaminyltransferase (EC 2.4.1.182), encoded by TBH_RS05990.
- ATP + Lipid A disaccharide <=> ADP + H+ + Lipid IV(A) in the cytosol. ATP:2,3,2',3'-tetrakis(3-hydroxytetradecanoyl)-D-glucosaminyl-beta-D-1,6-glucosaminyl-alpha-phosphate 4-O'-phosphotransferase (EC 2.7.1.130), encoded by TBH_RS08125.
- H2O + UDP-2,3-bis(3-hydroxytetradecanoyl)glucosamine => 2 H+ + UMP + Lipid X in the cytosol. UDP-2,3-bis[(3R)-3-hydroxymyristoyl]-alpha-D-glucosamine 2,3-bis[(3R)-3-hydroxymyristoyl]-beta-D-glucosaminyl 1-phosphate phosphohydrolase (EC 3.6.1.54), encoded by TBH_RS06835.
- Sedoheptulose7-phosphate => D-Glycero-D-manno-heptose7-phosphate in the cytosol. D-glycero-beta-D-manno-heptose-7-phosphate aldose-ketose-isomerase (EC 5.3.1.28), no gene assigned.
- ATP + D-Glycero-D-manno-heptose7-phosphate => ADP + H+ + D-Glycero-D-manno-heptose1-7-bisphosphate in the cytosol. ATP:D-glycero-beta-D-manno-heptose 7-phosphate 1-phosphotransferase (EC 2.7.1.167), no gene assigned.
- H2O + D-Glycero-D-manno-heptose1-7-bisphosphate => Phosphate + D-Glycero-D-manno-heptose1-phosphate in the cytosol. D-glycero-beta-D-manno-heptose 1,7-bisphosphate 7-phosphohydrolase (EC 3.1.3.82), no gene assigned.
- ATP + D-Glycero-D-manno-heptose1-phosphate => PPi + ADP-D-glycero-D-manno-heptose in the cytosol. ATP:D-glycero-beta-D-manno-heptose 1-phosphate adenylyltransferase (EC 2.7.7.70), no gene assigned.
- ADP-D-glycero-D-manno-heptose => ADP-L-glycero-D-manno-heptose in the cytosol. ADP-D-glycero-D-manno-heptose 6-epimerase (EC 5.1.3.20), no gene assigned.

Genes: TBH_RS08125, TBH_RS08580, TBH_RS02270, TBH_RS05990, TBH_RS05975, TBH_RS02925, TBH_RS08115, TBH_RS00620, TBH_RS10120, TBH_RS05985, TBH_RS06835

Subsystem: Lipopolysaccharide biosynthesis